Biotin metabolism in Homo sapiens
Subsystem of Generic genome-scale metabolic model of Homo sapiens (lalith747/se23ucab012-imat-metabolic-pipeline), a genome-scale metabolic model of Homo sapiens. It holds 12 reactions and 2 genes.

1. N6-D-Biotinyl-L-lysine amidohydrolase, EC 3.5.1.12
   biocytin + H2O -> biotin + lysine  (nucleus)
   Genes: BTD

2. N6-D-Biotinyl-L-lysine amidohydrolase, EC 3.5.1.12
   biocytin + H2O -> biotin + lysine  (extracellular)
   Genes: BTD

3. Apocarboxylase Formation, Mitochondrial
   MAM00185m + lysine -> apoC-lys + H+ + H2O  (mitochondria)

4. Holocarboxylase Synthestase (Biotin Protein Ligase), Mitochondrial, EC 3.5.1.12
   apoC-lys + biotinyl-5-AMP -> AMP + apoC-lys_btn + H+  (mitochondria)
   Genes: HLCS

5. Proteolysis of ApoC-Lys-Biotin, Mitochondrial
   apoC-lys_btn + H2O -> MAM00185m + biocytin  (mitochondria)

6. Biotinidase (Biotin), Mitochondrial, EC 3.5.1.12
   biocytin + H2O -> biotin + lysine  (mitochondria)
   Genes: BTD
   Evidence: PMID 12459313, 15059618

7. biotin-[acetyl-CoA-carboxylase] ligase, mitochondrial, EC 6.3.4.15
   ATP + biotin + H+ -> biotinyl-5-AMP + PPi  (mitochondria)
   Genes: HLCS
   Evidence: PMID 12459313, 7842009

8. N6-D-Biotinyl-L-lysine amidohydrolase, EC 3.5.1.12
   biocytin + H2O -> biotin + lysine  (cytosol)
   Genes: BTD

9. biotin:CoA ligase (AMP-forming), EC 6.3.4.9, 6.3.4.10, 6.3.4.11, 6.3.4.15
   ATP + biotin + H+ -> biotinyl-5-AMP + PPi  (cytosol)
   Genes: HLCS

10. Biotinyl-5'-AMP:apo-[carboxylase] ligase (AMP-forming), EC 6.3.4.9, 6.3.4.10, 6.3.4.11, 6.3.4.15
   apoC-lys + biotinyl-5-AMP -> AMP + apoC-lys_btn + H+  (cytosol)
   Genes: HLCS

11. apoC-lys_btn hydrolysis, EC 3.4.-.-
   apoC-lys_btn + H2O -> MAM00185c + biocytin  (cytosol)

12. [apocarboxylase] to apoC-lys conversion
   MAM00185c + lysine -> apoC-lys + H+ + H2O  (cytosol)

Genes: HLCS, BTD